Butirosin and neomycin biosynthesis in Clostridium saccharolyticum (strain ATCC 35040 / DSM 2544 / NRCC 2533 / WM1)
Subsystem of Path2Models BMID000000141057, a genome-scale metabolic model of Clostridium saccharolyticum (strain ATCC 35040 / DSM 2544 / NRCC 2533 / WM1). It holds 3 reactions and 5 genes.
The model assigns no subsystems; reactions are grouped by the KEGG pathway of their KEGG reaction, so a group may be only a fragment of its pathway. Arrows are two-way because the pipeline did not curate directions.

- H(+) + beta-D-glucose 6-phosphate(2-) + ADP ⇌ ATP + D-glucopyranose in the intracellular. ATP:D-glucose 6-phosphotransferase (EC 2.7.1.1, 2.7.1.2), encoded by Closa_0073 or Closa_1915.
- 2 H(+) + flavin mononucleotide + NADPH ⇌ FMNH2 + NADP(+) in the intracellular. FMNH2:NADP+ oxidoreductase (EC 1.5.1.-, 1.5.1.29, 1.5.1.38, 1.5.1.39), encoded by MetaCyc_GHTP_2383_MONOMER.
- 2 H(+) + NADH(2-) + flavin mononucleotide ⇌ FMNH2 + NAD(+) in the intracellular. FMNH2:NAD+ oxidoreductase (EC 1.5.1.-, 1.5.1.29, 1.5.1.39, 1.5.1.41, 1.5.1.42), encoded by MetaCyc_GHTP_1540_MONOMER or MetaCyc_GHTP_2741_MONOMER.

Genes: Closa_0073, Closa_1915, MetaCyc_GHTP_2383_MONOMER, MetaCyc_GHTP_1540_MONOMER, MetaCyc_GHTP_2741_MONOMER